Lactobacillus odoratitofui DSM 19909 = JCM 15043 (Tjmoutinho/Lactobacillus): One carbon pool by folate
Organism: Secundilactobacillus odoratitofui DSM 19909 = JCM 15043
11 reactions and 12 genes.
The model file names no subsystems; reactions are grouped by the subsystem or pathway that their identifiers have in BiGG, VMH, KEGG or MetaCyc, so a group may be only a fragment of its pathway.

reaction | equation | compartment | EC | gene rule | PMID
5-methyltetrahydrofolate:NADP+ oxidoreductase | NADP + 5-Methyltetrahydrofolate <-> NADPH + H+ + 5-10-Methylenetetrahydrofolate | cytosol | 1.5.1.20 | 1423776_._3_._peg_._1657 or 1423776_._3_._peg_._1658 | -
5,10-methylenetetrahydrofolate:NADP+ oxidoreductase | NADP + 5-10-Methylenetetrahydrofolate <-> NADPH + 5-10-Methenyltetrahydrofolate | cytosol | 1.5.1.5 | (1423776_._3_._peg_._1217 or 1423776_._3_._peg_._1218 or 1423776_._3_._peg_._3380) and (1423776_._3_._peg_._1217 or 1423776_._3_._peg_._1218 or 1423776_._3_._peg_._3380) | -
5,10-Methenyltetrahydrofolate 5-hydrolase(decyclizing) | H2O + 5-10-Methenyltetrahydrofolate <-> H+ + 10-Formyltetrahydrofolate | cytosol | 3.5.4.9 | (1423776_._3_._peg_._3415 or 1423776_._3_._peg_._3416) or ((1423776_._3_._peg_._1217 or 1423776_._3_._peg_._1218 or 1423776_._3_._peg_._3380) and (1423776_._3_._peg_._1217 or 1423776_._3_._peg_._1218 or 1423776_._3_._peg_._3380)) | -
Formate:tetrahydrofolate ligase (ADP-forming) | ATP + Formate + Tetrahydrofolate <-> ADP + Phosphate + 10-Formyltetrahydrofolate | cytosol | 6.3.4.3 | 1423776_._3_._peg_._3415 or 1423776_._3_._peg_._3416 | -
rxn03005 | 2 H+ + Tetrahydrofolate + N-Formyl-GAR <-> H2O + 5-10-Methenyltetrahydrofolate + GAR | cytosol | 2.1.2.2 | 1423776_._3_._peg_._812 | -
S-Aminomethyldihydrolipoylprotein:(6S)-tetrahydrofolate aminomethyltransferase (ammonia-forming) | H2O + 5-10-Methenyltetrahydrofolate <-> H+ + 5-Formyltetrahydrofolate | cytosol | 2.1.2.10 | 1423776_._3_._peg_._812 | -
5-Formyltetrahydrofolate:L-glutamate N-formiminotransferase | L-Glutamate + 5-Formyltetrahydrofolate <-> H+ + Tetrahydrofolate + N-Formyl-L-glutamate | cytosol | 2.1.2.5 | 1423776_._3_._peg_._1239 or 1423776_._3_._peg_._1240 | -
5,6,7,8-Tetrahydrofolate:NADP+ oxidoreductase | NADP + Tetrahydrofolate <-> NADPH + H+ + Dihydrofolate | cytosol | 1.5.1.3 | 1423776_._3_._peg_._3324 | -
Dihydrofolate:NADP+ oxidoreductase | NADP + Dihydrofolate <-> NADPH + H+ + Folate | cytosol | 1.5.1.3 | 1423776_._3_._peg_._3324 | -
5-Formyltetrahydrofolate cyclo-ligase (ADP-forming) | ATP + 5-Formyltetrahydrofolate -> ADP + Phosphate + 5-10-Methenyltetrahydrofolate | cytosol | 6.3.3.2 | 1423776_._3_._peg_._1170 | -
5-methyltetrahydrofolate:NAD+ oxidoreductase | NAD + 5-Methyltetrahydrofolate <-> NADH + H+ + 5-10-Methylenetetrahydrofolate | cytosol | 1.5.1.20 | 1423776_._3_._peg_._1657 or 1423776_._3_._peg_._1658 | -

Genes: 1423776_._3_._peg_._1657, 1423776_._3_._peg_._1658, 1423776_._3_._peg_._1217, 1423776_._3_._peg_._1218, 1423776_._3_._peg_._3380, 1423776_._3_._peg_._1239, 1423776_._3_._peg_._1240, 1423776_._3_._peg_._3415, 1423776_._3_._peg_._3416, 1423776_._3_._peg_._1170, 1423776_._3_._peg_._812, 1423776_._3_._peg_._3324